One subsystem of 1262943.0 (lanl/friendlyNets), a genome-scale metabolic model of Roseburia sp. CAG:197: 15 reactions and 11 genes.
The model file names no subsystems; reactions are grouped by the subsystem or pathway that their identifiers have in BiGG, VMH, KEGG or MetaCyc, so a group may be only a fragment of its pathway.

1. N-Ribosylnicotinamide:orthophosphate ribosyltransferase, EC 2.4.2.1
   N-Ribosylnicotinamide + Phosphate ⇌ H+ + Nicotinamide + Ribose 1-phosphate  (cytosol)
   Genes: CDA25271.1

2. Nicotinamide amidohydrolase, EC 3.5.1.19, 3.5.1.4
   Nicotinamide + H2O → Niacin + NH3  (cytosol)
   Genes: CDA25555.1

3. nicotinic acid mononucleotide pyrophosphorylase, EC 2.4.2.11, 6.3.4.21
   H2O + ATP + PRPP + Niacin → ADP + Phosphate + PPi + H+ + Nicotinate ribonucleotide  (cytosol)
   Genes: CDA25554.1

4. Nicotinate D-ribonucleotide phosphohydrolase, EC 3.1.3.5
   Nicotinate ribonucleotide + H2O → Nicotinate D-ribonucleoside + Phosphate  (cytosol)
   Genes: CDA24450.1

5. Nicotinate D-ribonucleoside:orthophosphate ribosyltransferase, EC 2.4.2.1
   Phosphate + Nicotinate D-ribonucleoside ⇌ H+ + Niacin + Ribose 1-phosphate  (cytosol)
   Genes: CDA25271.1

6. Nicotinate D-ribonucleotide:diphosphate phosphoribosyltransferase, EC 2.4.2.11
   PPi + Nicotinate ribonucleotide ⇌ PRPP + Niacin  (cytosol)
   Genes: CDA25554.1

7. Nicotinate-nucleotide:pyrophosphate phosphoribosyltransferase (carboxylating), EC 2.4.2.19
   H+ + PRPP + Quinolinate → CO2 + PPi + Nicotinate ribonucleotide  (cytosol)
   Genes: CDA26149.1

8. ATP:nicotinamide-nucleotide adenylyltransferase, EC 2.7.7.1, 2.7.7.18
   ATP + Nicotinate ribonucleotide ⇌ Deamido-NAD + PPi  (cytosol)
   Genes: CDA25221.1

9. deamido-NAD+:ammonia ligase (AMP-forming), EC 6.3.1.5, 6.3.5.1
   ATP + NH3 + Deamido-NAD → NAD + PPi + AMP + 2 H+  (cytosol)
   Genes: CDA26200.1

10. NAD+ phosphohydrolase, EC 3.6.1.22, 3.6.1.9
   H2O + NAD → AMP + 2 H+ + Nicotinamide ribonucleotide  (cytosol)
   Genes: CDA23808.1

11. ATP:nicotinamide-nucleotide adenylyltransferase, EC 2.7.7.1, 2.7.7.18
   Nicotinamide ribonucleotide + ATP → NAD + PPi  (cytosol)
   Genes: CDA25221.1

12. ATP:NAD+ 2'-phosphotransferase, EC 2.7.1.23
   ATP + NAD → NADP + ADP + H+  (cytosol)
   Genes: CDA25401.1

13. L-aspartate:oxygen oxidoreductase, EC 1.4.3.16
   O2 + L-Aspartate → H2O2 + H+ + Iminoaspartate  (cytosol)
   Genes: CDA26148.1

14. glycerone phosphate:iminosuccinate alkyltransferase (cyclizing), EC 2.5.1.72
   Glycerone-phosphate + Iminoaspartate → Quinolinate + 2 H2O + Phosphate  (cytosol)
   Genes: CDA24270.1

15. L-aspartate:NADP+ oxidoreductase (deaminating), EC 1.4.1.21
   NADP + L-Aspartate → NADPH + 2 H+ + Iminoaspartate  (cytosol)

Genes: CDA24270.1, CDA24450.1, CDA26149.1, CDA25555.1, CDA25221.1, CDA25271.1, CDA25554.1, CDA23808.1, CDA25401.1, CDA26148.1, CDA26200.1

Subsystem: Nicotinate and nicotinamide metabolism